One subsystem of reduced_model_S22 (LewisLabUCSD/iCHO3K), a genome-scale metabolic model of an organism or community that the file does not name: 22 reactions and 34 genes.

1. hydroxyacylglutathione hydrolase, mitochondrial, EC 3.1.2.6
   h2o + (r)-s-lactoylglutathionate(1-) => H+ + reduced glutathione + (r)-lactate  (mitochondrion)
   Genes: Hagh

2. lactaldehyde dehydrogenase, mitochondrial
   h2o + NAD+ + (s)-lactaldehyde => 2 H+ + NADH + (s)-lactate  (mitochondrion)
   Genes: Aldh6a1 or Aldh5a1 or Aldh4a1 or Aldh18a1 or Aldh2 or Aldh1b1

3. malic enzyme (NAD), mitochondrial, EC 1.1.1.38, 1.1.1.39
   NAD+ + (s)-malate(2-) => pyruvate + NADH + co2  (mitochondrion)
   Genes: Me2

4. pyruvate carboxylase, EC 6.4.1.1
   pyruvate + atp c10h12n5o13p3 + bicarbonate => H+ + oxaloacetate + adp c10h12n5o10p2 + phosphate  (mitochondrion)
   Genes: Pc

5. malic enzyme (NADP), EC 1.1.1.40
   NADP+ + (s)-malate(2-) => co2 + NADPH + pyruvate  (cytosol)
   Genes: Me1

6. malic enzyme (NADP), mitochondrial, EC 1.1.1.40
   NADP+ + (s)-malate(2-) => pyruvate + co2 + NADPH  (mitochondrion)
   Genes: Me3 or Me2

7. alcohol dehydrogenase (D-1,2-propanediol), EC 1.1.1.77
   NAD+ + (r)-propane-1,2-diol => H+ + NADH + (r)-lactaldehyde  (cytosol)
   Genes: LOC100767633 or LOC100756617 or LOC100760081 or LOC100767061 or Adh7 or Adh5 or Adhfe1 or LOC100773005

8. alcohol dehydrogenase (D-lactaldehyde)
   NAD+ + (r)-lactaldehyde => H+ + NADH + methylglyoxal  (cytosol)
   Genes: LOC100767633 or LOC100756617 or LOC100760081 or LOC100767061 or Adh7 or Adh5 or Adhfe1 or LOC100773005

9. aldose reductase (methylglyoxal), EC 1.1.1, 1.1.1.-
   H+ + NADPH + methylglyoxal => NADP+ + acetol cytosol  (cytosol)
   Genes: LOC100751755 or Akr1b1 or Akr1a1

10. aldose reductase (acetol)
   H+ + NADPH + acetol cytosol => NADP+ + (s)-propane-1,2-diol  (cytosol)
   Genes: LOC100751755 or Akr1b1 or Akr1a1

11. alcohol dehydrogenase (L-1,2-propanediol)
   NAD+ + (s)-propane-1,2-diol => H+ + NADH + (s)-lactaldehyde  (cytosol)
   Genes: LOC100767633 or LOC100756617 or LOC100760081 or LOC100767061 or Adh7 or Adh5 or Adhfe1 or LOC100773005

12. alcohol dehydrogenase (L-lactaldehyde), EC 1.1.1.21, 1.1.1.6, 1.1.1.78
   NAD+ + (s)-lactaldehyde => H+ + NADH + methylglyoxal  (cytosol)
   Genes: LOC100767633 or LOC100756617 or LOC100760081 or LOC100767061 or Adh7 or Adh5 or Adhfe1 or LOC100773005

13. Glyoxylate Reductase (NADP+)
   H+ + NADPH + methylglyoxal => NADP+ + (r)-lactaldehyde  (cytosol)
   Genes: Grhpr

14. D-lactaldehyde dehydrogenase
   NADP+ + (r)-lactaldehyde <=> H+ + NADPH + methylglyoxal  (cytosol)
   Genes: Grhpr

15. D-Lactaldehyde:NAD+ 1-oxidoreductase, EC 1.1.1.78, 1.1.1.79
   H+ + NADH + methylglyoxal => NAD+ + (r)-lactaldehyde  (cytosol)
   Genes: Akr1b1

16. D-Lactaldehyde:NAD+ oxidoreductase (glutathione-formylating)
   NAD+ + reduced glutathione + (r)-lactaldehyde <=> H+ + NADH + (r)-s-lactoylglutathionate(1-)  (cytosol)
   Genes: Adh5

17. hydroxyacylglutathione hydrolase, EC 3.1.2.6
   h2o + (r)-s-lactoylglutathionate(1-) => H+ + reduced glutathione + (r)-lactate  (cytosol)
   Genes: Hagh

18. lactaldehyde dehydrogenase, EC 1.2.1.23, 1.2.1.3
   h2o + NAD+ + (r)-lactaldehyde => 2 H+ + NADH + (r)-lactate  (cytosol)
   Genes: LOC100756470 or Aldh1a3 or LOC100755596 or LOC100757658 or LOC100757371 or Aldh7a1 or Aldh9a1 or Aldh3b2 or Aldh1a2

19. Propane-1,2-diol:NAD+ 1-oxidoreductase
   H+ + NADH + (r)-lactaldehyde => NAD+ + (r)-propane-1,2-diol  (cytosol)
   Genes: Akr1b1

20. Propane-1,2-diol:NADP+ 1-oxidoreductase, EC 1.1.1
   H+ + NADPH + (r)-lactaldehyde => NADP+ + (r)-propane-1,2-diol  (cytosol)
   Genes: Akr1a1 or LOC100757262 or Akr1b8 or Akr1b1

21. Propane-1, 2-Diol:NAD+ 1-Oxidoreductase
   H+ + NADPH + (s)-lactaldehyde => NADP+ + (r)-propane-1,2-diol  (cytosol)
   Genes: Akr1b1 or Akr1b8

22. lactaldehyde dehydrogenase, EC 1.2.1.22
   h2o + NAD+ + (s)-lactaldehyde => 2 H+ + NADH + (s)-lactate  (cytosol)
   Genes: LOC100756470 or Aldh1a3 or LOC100755596 or LOC100757658 or LOC100757371 or Aldh7a1 or Aldh9a1 or Aldh3b2 or Aldh1a2

Genes: LOC100767633, LOC100756617, LOC100760081, LOC100767061, Adh7, Adh5, Adhfe1, LOC100773005, LOC100751755, Akr1b1, Akr1a1, Hagh, Akr1b8, Grhpr, LOC100756470, Aldh1a3, LOC100755596, LOC100757658, LOC100757371, Aldh7a1, Aldh9a1, Aldh3b2, Aldh1a2, Aldh6a1, Aldh5a1, Aldh4a1, Aldh18a1, Aldh2, Aldh1b1, Me2, Me1, Me3, Pc, LOC100757262

Subsystem: PYRUVATE METABOLISM